# Flagellar assembly - Chitinophaga sp. XS-30
KEGG pathway chit02040
Organism: Chitinophaga sp. XS-30 (Prokaryotes > Bacteria > Bacteroidota > Chitinophaga)
The steps and any description are KEGG's general ones. This genome's genes are matched to them by orthology.
Class: Cellular Processes > Cell motility

Genes
* FW415_01595: RNA polymerase sigma factor RpoD/SigA [K03086]
* FW415_12875: RNA polymerase sigma factor RpoD/SigA [K03086]
* rpoN (FW415_04655): RNA polymerase factor sigma-54 [K03092]
